One subsystem of SRR9219983.asm1 (Gibbons-Lab/2021_microbiome_course_data), a genome-scale metabolic model of an organism or community that the file does not name: 3 reactions and 14 genes.
The model file names no subsystems; reactions are grouped by the subsystem or pathway that their identifiers have in BiGG, VMH, KEGG or MetaCyc, so a group may be only a fragment of its pathway.

reaction | equation | compartment | EC | gene rule | PMID
Alcohol dehydrogenase  glycerol  NADP | D-Glyceraldehyde + H+ + NADPH <-> Glycerol + NADP+ | cytosol | 1.1.1.2, 1.1.1.21, 1.1.1.372, 1.1.1.72 | k141_0_13 or k141_109_136 or k141_132_14 or k141_196_11 or k141_209_8 or k141_34_20 or k141_79_36 | -
Dihydroxyacetone kinase | ATP + Dihydroxyacetone -> ADP + Dihydroxyacetone phosphate + H+ | cytosol | 2.7.1.29 | k141_199_50 or k141_34_14 | -
D-Glyceraldehyde dehydrogenase | D-Glyceraldehyde + H2O + NAD+ -> (R)-Glycerate + 2 H+ + NADH | cytosol | 1.2.1.3 | k141_110_39 or k141_110_41 or k141_186_4 or k141_43_98 or k141_89_64 | -

Subsystem: Glycerolipid metabolism